# De Novo Triacylglycerol Biosynthesis TG(a-25:0/a-13:0/i-17:0) (SMP0110808, PW111851)

Organism: Bos taurus
Category: Metabolic
Propagated by homology from PW040038

## Summary
A triglyceride (TG, triacylglycerol, TAG, or triacylglyceride) is an ester derived from glycerol and three fatty acids. Triglycerides are the main constituents of body fat in humans and other animals, as well as vegetable fat. They are also present in the blood to enable the bidirectional transference of adipose fat and blood glucose from the liver, and are a major component of human skin oils (Wikipedia). De novo biosynthesis of triglycerides is also known as the phosphatidic acid pathway, and it is mainly associated with the liver and adipose tissue. All membrane-localized enzymes are coloured dark green in the image. First, dihydroxyacetone phosphate (or glycerone phosphate) from glycolysis is used by the cytosolic enzyme glycerol-3-phosphate dehydrogenase [NAD(+)] to synthesize sn-glycerol 3-phosphate. Second, the mitochondrial outer membrane enzyme glycerol-3-phosphate acyltransferase esterifies an acyl-group to the sn-1 position of sn-glycerol 3-phosphate to form 1-acyl-sn-glycerol 3-phosphate (lysophosphatidic acid or LPA). The next three steps are localized to the endoplasmic reticulum membrane. The enzyme 1-acyl-sn-glycerol-3-phosphate acyltransferase converts LPA into phosphatidic acid (1,2-diacyl-sn-glycerol 3-phosphate) by esterifying an acyl-group to the sn-2 position of the glycerol backbone. Next, magnesium-dependent phosphatidate phosphatase catalyzes the conversion of phosphatidic acid into diacylglycerol. Last, the enzyme diacylglycerol O-acyltransferase synthesizes triacylglycerol from diacylglycerol and a fatty acyl-CoA.

## Reactions and transport
1. NADH + Dihydroxyacetone phosphate + Hydrogen Ion => NAD + Glycerol 3-phosphate; enzyme: Glycerol-3-phosphate dehydrogenase [NAD(+)], cytoplasmic (GPD1)
2. Anteisopentacosanoyl-CoA + Glycerol 3-phosphate => Coenzyme A + LPA(a-25:0/0:0); enzyme: Dihydroxyacetone phosphate acyltransferase (GNPAT)
3. Transport: LPA(a-25:0/0:0) [Mitochondrial Outer Membrane] => LPA(a-25:0/0:0) [Endoplasmic Reticulum Membrane]
4. LPA(a-25:0/0:0) + Anteisotridecanoyl-CoA => Coenzyme A + PA(a-25:0/a-13:0); enzyme: 1-acyl-sn-glycerol-3-phosphate acyltransferase alpha (AGPAT1)
5. PA(a-25:0/a-13:0) + Water => DG(a-25:0/a-13:0/0:0) + Phosphate; enzyme: Lipin 1 (LPIN1)
6. Isoheptadecanoyl-CoA + DG(a-25:0/a-13:0/0:0) => Coenzyme A + TG(a-25:0/a-13:0/i-17:0); enzyme: Diacylglycerol O-acyltransferase 1 (DGAT1)

## Linked pathways
Glycolysis via Dihydroxyacetone phosphate

## Proteins
Glycerol-3-phosphate dehydrogenase [NAD(+)], cytoplasmic (GPD1, Q5EA88); Dihydroxyacetone phosphate acyltransferase (GNPAT, A4IF87); Lipin 1 (LPIN1, E1BPE8); Diacylglycerol O-acyltransferase 1 (DGAT1, Q8MK44); 1-acyl-sn-glycerol-3-phosphate acyltransferase alpha (AGPAT1, Q95JH2)

## Metabolites
Anteisopentacosanoyl-CoA; Anteisotridecanoyl-CoA; Coenzyme A; DG(a-25:0/a-13:0/0:0); Dihydroxyacetone phosphate; Glycerol 3-phosphate; Hydrogen Ion; Isoheptadecanoyl-CoA; LPA(a-25:0/0:0); NAD; NADH; PA(a-25:0/a-13:0); Phosphate; TG(a-25:0/a-13:0/i-17:0); Water

## References
PMID 8944226